Reactions with no subsystem in Wolbachia endosymbiont of Cimex lectularius wCle
Subsystem of EMBL GEMs Wolbachia endosymbiont of Cimex lectularius wCle, a genome-scale metabolic model of Wolbachia endosymbiont of Cimex lectularius wCle. It holds 10 reactions and 5 genes.

1. 3 hydroxyacyl CoA dehydratase  3 hydroxydodecanoyl CoA
   (S)-3-Hydroxydodecanoyl-CoA ⇌ H2O + Trans Dodec 2 enoyl CoA  (cytosol)

2. Glutaredoxin reductase, EC 1.8.4.2
   Glutaredoxin (oxidized) + 2 Reduced glutathione → Glutaredoxin (reduced) + Oxidized glutathione  (cytosol)
   Genes: WP_041045753.1 or WP_041046415.1

3. IMP cyclohydrolase, EC 3.5.4.10
   5-Formamido-1-(5-phospho-D-ribosyl)imidazole-4-carboxamide → H2O + IMP  (cytosol)
   Genes: WP_041046184.1

4. KDOCT, EC 2.7.7.38
   CTP + 3-Deoxy-D-manno-2-octulosonate → CMP-3-deoxy-D-manno-octulosonate + Diphosphate  (cytosol)

5. Phosphoglucosamine mutase, EC 5.4.2.10
   D-Glucosamine 6-phosphate → D-Glucosamine 1-phosphate  (cytosol)

6. Phosphoglycerate kinase
   3-Phospho-D-glyceroyl phosphate + ADP ⇌ 3-Phospho-D-glycerate + ATP  (cytosol)
   Genes: WP_041045643.1

7. Oxygen Independent coproporphyrinogen-III oxidase
   2 S-Adenosyl-L-methionine + Coproporphyrinogen III + 2 NADPH + 2 Ferredoxin (oxidized form 4:2) → 2 CO2 + 2 5'-Deoxyadenosine + 2 H+ + 2 L-Methionine + 2 NADP+ + Protoporphyrinogen IX + 2 Ferredoxin (reduced form 4:2)  (cytosol)
   Genes: WP_041046465.1

8. Pyruvate synthase
   CoA + Pyruvate + Ferredoxin (oxidized form 4:2) ⇌ Acetyl-CoA + CO2 + H+ + Ferredoxin (reduced form 4:2)  (cytosol)

9. Sulfite reductase (ferredoxin dependent)
   8 H+ + Sulfite + 3 Ferredoxin (reduced form 4:2) → 3 H2O + Hydrogen sulfide + 3 Ferredoxin (oxidized form 4:2)  (cytosol)

10. Biomass reaction
   0.000215957 10-Formyltetrahydrofolate + 0.497466 L-Alanine + 0.000215957 S-Adenosyl-L-methionine + 0.286451 L-Arginine + 0.233442 L-Asparagine + 0.233442 L-Aspartate + 52.4155 ATP + 0.00504062 Calcium + 0.00504062 Chloride + 0.000557809 CoA + 9.68419e-05 Co2+ + 0.129292 CTP + 0.000686609 Cu2+ + 0.0886878 L-Cysteine + 0.0253397 DATP + 0.0261638 DCTP + 0.0261638 DGTP + 0.0253397 DTTP + 0.000215957 FAD + 0.00650293 Fe2+ + 0.00756142 Fe3+ + 0.254849 L-Glutamine + 0.254849 L-Glutamate + 0.59329 Glycine + 0.208303 GTP + 47.0666 H2O + 0.0917461 L-Histidine + 0.281354 L-Isoleucine + 0.189029 Potassium + 0.436303 L-Leucine + 0.332324 L-Lysine + 0.148832 L-Methionine + 0.00840103 Magnesium + 0.000215957 5,10-Methylenetetrahydrofolate + 0.000669178 Mn2+ + 9.68419e-05 Menaquinol 8 + 0.00177318 NAD+ + 0.000432883 NADP+ + 0.179414 L-Phenylalanine + 0.214074 L-Proline + 0.000215957 Pyridoxal 5'-phosphate + 0.000215957 Riboflavin + 0.208977 L-Serine + 0.004201 Sulfate + 0.000215957 5,6,7,8-Tetrahydrofolate + 0.000215957 Thiamine diphosphate + 0.245675 L-Threonine + 0.0550478 L-Tryptophan + 0.133541 L-Tyrosine + 0.0968419 Undecaprenyl-diphospho-N-acetylmuramoyl-(N-acetylglucosamine)-L-ala-D-glu-meso-2,6-diaminopimeloyl-D-ala-D-ala + 0.139553 UTP + 0.409798 L-Valine + 0.000330231 Zinc → 52.2462 ADP + 52.2462 H+ + 52.242 Phosphate + 0.749462 Diphosphate  (cytosol)

Genes: WP_041046465.1, WP_041045753.1, WP_041046415.1, WP_041046184.1, WP_041045643.1